Cardiolipin Biosynthesis CL(22:6(4Z,7Z,10Z,13Z,16Z,19Z)/18:4(6Z,9Z,12Z,15Z)/14:0/18:1(9Z)) (SMP0245026)

Organism: Homo sapiens
Category: Metabolite Pathway / Metabolic

Summary:
Cardiolipin (CL) is an important component of the inner mitochondrial membrane where it constitutes about 20% of the total lipid composition. It is essential for the optimal function of numerous enzymes that are involved in mitochondrial energy metabolism (Wikipedia). Cardiolipin biosynthesis occurs mainly in the mitochondria, but there also exists an alternative synthesis route for CDP-diacylglycerol that takes place in the endoplasmic reticulum. This second route may supplement this pathway. All membrane-localized enzymes are coloured dark green in the image. First, dihydroxyacetone phosphate (or glycerone phosphate) from glycolysis is used by the cytosolic enzyme glycerol-3-phosphate dehydrogenase [NAD(+)] to synthesize sn-glycerol 3-phosphate. Second, the mitochondrial outer membrane enzyme glycerol-3-phosphate acyltransferase esterifies an acyl-group to the sn-1 position of sn-glycerol 3-phosphate to form 1-acyl-sn-glycerol 3-phosphate (lysophosphatidic acid or LPA). Third, the enzyme 1-acyl-sn-glycerol-3-phosphate acyltransferase converts LPA into phosphatidic acid (PA or 1,2-diacyl-sn-glycerol 3-phosphate) by esterifying an acyl-group to the sn-2 position of the glycerol backbone. PA is then transferred to the inner mitochondrial membrane to continue cardiolipin synthesis. Fourth, magnesium-dependent phosphatidate cytidylyltransferase catalyzes the conversion of PA into CDP-diacylglycerol. Fifth, CDP-diacylglycerol--glycerol-3-phosphate 3-phosphatidyltransferase synthesizes phosphatidylglycerophosphate (PGP). Sixth, phosphatidylglycerophosphatase and protein-tyrosine phosphatase dephosphorylates PGP to form phosphatidylglycerol (PG). Last, cardiolipin synthase catalyzes the synthesis of cardiolipin by transferring a phosphatidyl group from a second CDP-diacylglycerol to PG. It requires a divalent metal cation cofactor.

Proteins:
Glycerol-3-phosphate dehydrogenase [NAD(+)], cytoplasmic (GPD1, P21695); 1-Acyl-sn-glycerol-3-phosphate acyltransferase epsilon (AGPAT5, Q9NUQ2); Phosphatidate cytidylyltransferase 2 (CDS2, O95674); CDP-diacylglycerol--glycerol-3-phosphate 3-phosphatidyltransferase, mitochondrial (PGS1, Q32NB8); Phosphatidylglycerophosphatase and protein-tyrosine phosphatase 1 (PTPMT1, Q8WUK0); Cardiolipin synthase (CRLS1, Q9UJA2); Glycerol-3-phosphate acyltransferase

Genes in the diagram:
GPAM

Metabolites:
CDP-DG(14:0/18:1(9Z)); Coenzyme A; Cytidine monophosphate; Cytidine triphosphate; Dihydroxyacetone phosphate; Docosahexaenoyl-CoA; Glycerol 3-phosphate; Hydrogen Ion; LysoPA(22:6(4Z,7Z,10Z,13Z,16Z,19Z)/0:0); NAD; NADH; PA(22:6(4Z,7Z,10Z,13Z,16Z,19Z)/18:4(6Z,9Z,12Z,15Z)); PG(16:0/16:0); Phosphate; Pyrophosphate; Stearidonoyl-CoA; Water

Reactions among these elements:
1. Dihydroxyacetone phosphate + NADH => Glycerol 3-phosphate + NAD; catalysed by Glycerol-3-phosphate dehydrogenase [NAD(+)], cytoplasmic (GPD1)
2. Docosahexaenoyl-CoA + Glycerol 3-phosphate => Coenzyme A + LysoPA(22:6(4Z,7Z,10Z,13Z,16Z,19Z)/0:0); catalysed by Glycerol-3-phosphate acyltransferase (GPAM)

References:
PMID 16678169, PMID 21173190, PMID 22409430, PMID 18238778, PMID 24549054, PMID 7772607, PMID 14702039, PMID 17974005